One subsystem of AGORA2 Streptococcus agalactiae STIR CD 28, a genome-scale metabolic model of Streptococcus agalactiae STIR CD 28, version 2.01: 14 reactions and 16 genes.

- ATP + Nicotinamide adenine dinucleotide → ADP + proton + Nicotinamide adenine dinucleotide phosphate in the cytosol. NAD Kinase (EC 2.7.1.23), encoded by SAG0132_RS111550.
- dTTP + Nicotinamide adenine dinucleotide → dTDP + proton + Nicotinamide adenine dinucleotide phosphate in the cytosol. NAD kinase (dTTP) (EC 2.7.1.23), encoded by SAG0132_RS111550.
- ATP + proton + NMN → Nicotinamide adenine dinucleotide + Diphosphate in the cytosol. nicotinamide-nucleotide adenylyltransferase (EC 2.7.7.1, 2.7.7.18), encoded by SAG0132_RS116870.
- ADP + proton + NMN → ATP + N-Ribosylnicotinamide in the cytosol. NMN phosphatase (EC 3.1.3.2), encoded by SAG0132_RS111130.
- hydrogenphosphate + N-Ribosylnicotinamide ⇌ proton + Nicotinamide + alpha-D-Ribose 1-phosphate in the cytosol. Purine-Nucleoside Phosphorylase (EC 2.4.2.-, 2.4.2.1), encoded by (SAG0132_RS118540 or SAG0132_RS118550) or SAG0132_RS118540 or (deoD [WP_000022113.1] or WP_000173383.1).
- Water + Nicotinamide → Nicotinate + Ammonium in the cytosol. nicotinamidase (EC 3.5.1.19), encoded by SAG0132_RS116810.
- proton + Nicotinate + 5-Phospho-alpha-D-ribose 1-diphosphate → Nicotinate D-ribonucleotide + Diphosphate in the cytosol. NAPRTase (EC 2.4.2.11), encoded by QOR44_RS01680 [WP_000276183.1] or SAG0132_RS116350.
- ATP + proton + Nicotinate D-ribonucleotide → Deamino-NAD+ + Diphosphate in the cytosol. Nicotinate-Nucleotide Adenylyltransferase (EC 2.7.7.1, 2.7.7.18), encoded by 1154856.3.776_4.peg.
- ATP + Deamino-NAD+ + Ammonium → AMP + proton + Nicotinamide adenine dinucleotide + Diphosphate in the cytosol. NAD synthase (nh3) (EC 6.3.1.5, 6.3.5.1), encoded by 1154856.3.890.peg.
- ATP + Deamino-NAD+ + L-glutamine + Water → AMP + L-glutamate + proton + Nicotinamide adenine dinucleotide + Diphosphate in the cytosol. NAD Synthase (Glutamine-Hydrolysing) (EC 6.3.5.1), encoded by WP_001042263.1.
- 5,6-Dimethylbenzimidazole + Nicotinate D-ribonucleotide → N1-(5-Phospho-alpha-D-ribosyl)-5,6-dimethylbenzimidazole + proton + Nicotinate in the cytosol. Nicotinate-nucleotide dimethylbenzimidazole phosphoribosyltransferase (EC 2.4.2.21), no gene assigned.
- proton + Nicotinate + alpha-D-Ribose 1-phosphate ⇌ Nicotinate D-ribonucleoside + hydrogenphosphate in the cytosol. nucleotide phosphatase (EC 2.4.2.1), encoded by (SAG0132_RS118540 or SAG0132_RS118550) or (deoD [WP_000022113.1] or WP_000173383.1).
- Water + Nicotinate D-ribonucleotide → Nicotinate D-ribonucleoside + hydrogenphosphate in the cytosol. Nicotinate D-Ribonucleotide Phosphohydrolase (EC 3.1.3.-, 3.1.3.5), encoded by SAG0132_RS113920.
- Hydrogen peroxide + proton + Nicotinamide adenine dinucleotide - reduced → 2 Water + Nicotinamide adenine dinucleotide in the cytosol. NADH peroxidase, encoded by (SAG0132_RS116445 or SAG0132_RS112300) or (SAG0132_RS112300 or SAG0132_RS116445).

Subsystem: NAD metabolism